THRBIOSYN-GS in an organism or community that the file does not name
Subsystem of Oscillatoria-nigro-viridis (paromita98/RECONSTRUCTION-OF-GENOME-SCALE-METABOLIC-MODEL), a genome-scale metabolic model of an organism or community that the file does not name. It holds 7 reactions and 5 genes.

1. ATP:L-aspartate 4-phosphotransferase (rxn00337_c0), EC 2.7.2.4
   ATP + L-Aspartate ⇌ ADP + 4-Phospho-L-aspartate  (cytosol)
   Genes: NC_019729_1_3693819_3695090

2. L-Aspartate-4-semialdehyde:NADP+ oxidoreductase (phosphorylating) (rxn01643_c0), EC 1.2.1.11
   Phosphate + NADP + L-Aspartate4-semialdehyde ⇌ H+ + NADPH + 4-Phospho-L-aspartate  (cytosol)
   Genes: NC_019729_1_6929589_6928600

3. L-Homoserine:NAD+ oxidoreductase (rxn01301_c0), EC 1.1.1.3
   H+ + NADH + L-Aspartate4-semialdehyde → NAD + L-Homoserine  (cytosol)
   Genes: NC_019729_1_7002344_7001139

4. ATP:L-homoserine O-phosphotransferase (rxn01300_c0), EC 2.7.1.39
   ATP + L-Homoserine → H+ + ADP + O-Phospho-L-homoserine  (cytosol)
   Genes: NC_019729_1_3333407_3332457

5. O-phospho-L-homoserine phosphate-lyase (adding water;L-threonine-forming) (rxn01069_c0), EC 4.2.3.1
   H2O + O-Phospho-L-homoserine ⇌ Phosphate + L-Threonine  (cytosol)
   Genes: NC_019729_1_4589542_4588547

6. L-Homoserine:NADP+ oxidoreductase (rxn01302_c0), EC 1.1.1.3
   H+ + NADPH + L-Aspartate4-semialdehyde → NADP + L-Homoserine  (cytosol)
   Genes: NC_019729_1_7002344_7001139

7. O-Phospho-4-hydroxy-L-threonine phospho-lyase (adding water) (rxn03446_c0), EC 4.2.3.1
   H2O + 4-(Phosphonooxy)-threonine ⇌ Phosphate + 4-Hydroxy-L-threonine  (cytosol)
   Genes: NC_019729_1_4589542_4588547